Vitamin B6 metabolism in Acinetobacter baumannii NIPH 290
Subsystem of AGORA2 Acinetobacter baumannii NIPH 290, a genome-scale metabolic model of Acinetobacter baumannii NIPH 290, version 2.01. It holds 10 reactions and 8 genes.

- D-Erythrose 4-phosphate + H2O + NAD+ ⇌ 4-Phospho-D-erythronate + 2 H+ + NADH in the cytosol. Erythrose 4-phosphate dehydrogenase (EC 1.2.1.72), encoded by 1217631.3.2515.peg.
- 4-Phospho-D-erythronate + NAD+ ⇌ H+ + NADH + 2-Oxo-3-hydroxy-4-phosphobutanoate in the cytosol. Erythronate 4-phosphate (4per) dehydrogenase (EC 1.1.1.290), encoded by 1217631.3.910_3.peg.
- L-glutamate + 2-Oxo-3-hydroxy-4-phosphobutanoate ⇌ 2-Oxoglutarate + O-Phospho-4-hydroxy-L-threonine in the cytosol. O-Phospho-4-hydroxy-L-threonine:2-oxoglutarate aminotransferase (EC 2.6.1.52), encoded by 1217631.3.934.peg.
- H2O + O-Phospho-4-hydroxy-L-threonine → 4-Hydroxy-L-threonine + phosphate in the cytosol. 4-Hydroxy-L-threonine synthase (EC 4.2.3.1), encoded by F914_RS22300.
- NAD+ + O-Phospho-4-hydroxy-L-threonine ⇌ 2-Amino-3-oxo-4-phosphonooxybutyrate + H+ + NADH in the cytosol. NAD-dependent threonine 4-phosphate dehydrogenase (EC 1.1.1.262), encoded by 1217631.3.480_6.peg.
- 3-Amino-2-oxopropyl phosphate + 1-deoxy-D-xylulose 5-phosphate → 2 H2O + H+ + Pyridoxine 5-phosphate + phosphate in the cytosol. pyridoxine 5-phosphate synthase (EC 2.6.99.2), encoded by 1217631.3.1005.peg.
- O2 + Pyridoxine 5-phosphate → Hydrogen peroxide + Pyridoxal 5-phosphate in the cytosol. Pyridoxine 5-Phosphate Oxidase (EC 1.4.3.5), encoded by 1217631.3.167.peg.
- NAD+ + Pyridoxine 5-phosphate → H+ + NADH + Pyridoxal 5-phosphate in the cytosol. pyridoxine 5-phosphate oxidase (anaerboic (EC 1.4.3.5), no gene assigned.
- Glyceraldehyde 3-phosphate + L-glutamine + D-ribulose 5-phosphate(2-) → L-glutamate + 3 H2O + H+ + phosphate + Pyridoxal 5-phosphate in the cytosol. Pyridoxine biosynthesis glutamine amidotransferase (EC 2.4.2.-), no gene assigned.
- H2O + O2 + Pyridoxamine 5-phosphate → Hydrogen peroxide + Ammonium + Pyridoxal 5-phosphate in the cytosol. Pyridoxamine 5-Phosphate Oxidase (EC 1.4.3.5), encoded by F914_RS06050.

Genes: F914_RS22300, 1217631.3.2515.peg, 1217631.3.934.peg, 1217631.3.167.peg, 1217631.3.1005.peg, 1217631.3.910_3.peg, 1217631.3.480_6.peg, F914_RS06050